Cardiolipin Biosynthesis CL(i-12:0/18:2(9Z,11Z)/19:0/25:0) (SMP0242088)

Organism: Homo sapiens
Category: Metabolite Pathway / Metabolic

Description
Cardiolipin (CL) is an important component of the inner mitochondrial membrane where it constitutes about 20% of the total lipid composition. It is essential for the optimal function of numerous enzymes that are involved in mitochondrial energy metabolism (Wikipedia). Cardiolipin biosynthesis occurs mainly in the mitochondria, but there also exists an alternative synthesis route for CDP-diacylglycerol that takes place in the endoplasmic reticulum. This second route may supplement this pathway. All membrane-localized enzymes are coloured dark green in the image. First, dihydroxyacetone phosphate (or glycerone phosphate) from glycolysis is used by the cytosolic enzyme glycerol-3-phosphate dehydrogenase [NAD(+)] to synthesize sn-glycerol 3-phosphate. Second, the mitochondrial outer membrane enzyme glycerol-3-phosphate acyltransferase esterifies an acyl-group to the sn-1 position of sn-glycerol 3-phosphate to form 1-acyl-sn-glycerol 3-phosphate (lysophosphatidic acid or LPA). Third, the enzyme 1-acyl-sn-glycerol-3-phosphate acyltransferase converts LPA into phosphatidic acid (PA or 1,2-diacyl-sn-glycerol 3-phosphate) by esterifying an acyl-group to the sn-2 position of the glycerol backbone. PA is then transferred to the inner mitochondrial membrane to continue cardiolipin synthesis. Fourth, magnesium-dependent phosphatidate cytidylyltransferase catalyzes the conversion of PA into CDP-diacylglycerol. Fifth, CDP-diacylglycerol--glycerol-3-phosphate 3-phosphatidyltransferase synthesizes phosphatidylglycerophosphate (PGP). Sixth, phosphatidylglycerophosphatase and protein-tyrosine phosphatase dephosphorylates PGP to form phosphatidylglycerol (PG). Last, cardiolipin synthase catalyzes the synthesis of cardiolipin by transferring a phosphatidyl group from a second CDP-diacylglycerol to PG. It requires a divalent metal cation cofactor.

Reactions among these elements
1. Dihydroxyacetone phosphate + NADH => Glycerol 3-phosphate + NAD; enzyme: Glycerol-3-phosphate dehydrogenase [NAD(+)], cytoplasmic (GPD1)
2. Isododecanoyl-CoA + Glycerol 3-phosphate => Coenzyme A + LysoPA(i-12:0/0:0); enzyme: Glycerol-3-phosphate acyltransferase (GPAM)
3. LysoPA(i-12:0/0:0) + (9Z,11Z)-Octadecadienoyl-CoA => PA(i-12:0/18:2(9Z,11Z)) + Coenzyme A; enzyme: 1-Acyl-sn-glycerol-3-phosphate acyltransferase epsilon (AGPAT5)
4. Cytidine triphosphate + PA(i-12:0/18:2(9Z,11Z)) => Pyrophosphate + CDP-DG(i-12:0/18:2(9Z,11Z)); enzyme: Phosphatidate cytidylyltransferase 2 (CDS2)
5. CDP-DG(i-12:0/18:2(9Z,11Z)) + Glycerol 3-phosphate => PGP(i-12:0/18:2(9Z,11Z)) + Cytidine monophosphate; enzyme: CDP-diacylglycerol--glycerol-3-phosphate 3-phosphatidyltransferase, mitochondrial (PGS1)

Proteins
Glycerol-3-phosphate dehydrogenase [NAD(+)], cytoplasmic (GPD1, P21695); 1-Acyl-sn-glycerol-3-phosphate acyltransferase epsilon (AGPAT5, Q9NUQ2); Phosphatidate cytidylyltransferase 2 (CDS2, O95674); CDP-diacylglycerol--glycerol-3-phosphate 3-phosphatidyltransferase, mitochondrial (PGS1, Q32NB8); Phosphatidylglycerophosphatase and protein-tyrosine phosphatase 1 (PTPMT1, Q8WUK0); Cardiolipin synthase (CRLS1, Q9UJA2); Glycerol-3-phosphate acyltransferase

Genes in the diagram
GPAM

Metabolites
(9Z,11Z)-Octadecadienoyl-CoA; CDP-DG(i-12:0/18:2(9Z,11Z)); Coenzyme A; Cytidine monophosphate; Cytidine triphosphate; Dihydroxyacetone phosphate; Glycerol 3-phosphate; Hydrogen Ion; Isododecanoyl-CoA; LysoPA(i-12:0/0:0); NAD; NADH; PA(i-12:0/18:2(9Z,11Z)); PG(16:0/16:0); PGP(i-12:0/18:2(9Z,11Z)); Phosphate; Pyrophosphate; Water

References
PMID 16678169, PMID 21173190, PMID 22409430, PMID 18238778, PMID 16460752, PMID 24549054, PMID 7772607, PMID 14702039, PMID 17974005